Biotin metabolism in Sulfolobus acidocaldarius (strain ATCC 33909 / DSM 639 / JCM 8929 / NBRC 15157 / NCIMB 11770)
Subsystem of Path2Models BMID000000141484, a genome-scale metabolic model of Sulfolobus acidocaldarius (strain ATCC 33909 / DSM 639 / JCM 8929 / NBRC 15157 / NCIMB 11770). It holds 5 reactions and 7 genes.
The model assigns no subsystems; reactions are grouped by the KEGG pathway of their KEGG reaction, so a group may be only a fragment of its pathway. Arrows are two-way because the pipeline did not curate directions.

1. Biotinyl-5'-AMP:apo-[carboxylase] ligase (AMP-forming), EC 6.3.4.10, 6.3.4.11, 6.3.4.15, 6.3.4.9
   H(+) + AMP + Holo-[carboxylase] ⇌ biotinyl-5'-AMP + Apo-[carboxylase]  (intracellular)
   Genes: SACI_RS07830 [Saci_1641]

2. biotin:CoA ligase (AMP-forming), EC 6.2.1.11, 6.3.4.10, 6.3.4.11, 6.3.4.15, 6.3.4.9
   H(+) + ATP + biotin ⇌ diphosphate(3-) + biotinyl-5'-AMP  (intracellular)
   Genes: SACI_RS07830 [Saci_1641]

3. dethiobiotin:sulfur sulfurtransferase, EC 2.8.1.6
   2 H(+) + dethiobiotin(1-) + 2 S-adenosyl-L-methionine + 2 e(-) + a sulfur acceptor ⇌ biotin + 2 5'-deoxyadenosine + 2 L-methionine zwitterion  (intracellular)
   Genes: SACI_RS01680 [Saci_0343]

4. 3-hydroxyglutaryl-[acp]-methyl-ester:NADP+ oxidoreductase, EC 1.1.1.100
   H(+) + NADPH + 3-Ketoglutaryl-[acp] methyl ester ⇌ NADP(+) + 3-Hydroxyglutaryl-[acp] methyl ester  (intracellular)
   Genes: SACI_RS00755 [Saci_0158] or SACI_RS01155 [Saci_0238] or SACI_RS05260 [Saci_1104] or SACI_RS06255 [Saci_1308] or SACI_RS09495 [Saci_1965]

5. 3-hydroxypimeloyl-[acp]-methyl-ester:NADP+ oxidoreductase, EC 1.1.1.100
   H(+) + NADPH + 3-Ketopimeloyl-[acp] methyl ester ⇌ NADP(+) + 3-Hydroxypimeloyl-[acp] methyl ester  (intracellular)
   Genes: SACI_RS00755 [Saci_0158] or SACI_RS01155 [Saci_0238] or SACI_RS05260 [Saci_1104] or SACI_RS06255 [Saci_1308] or SACI_RS09495 [Saci_1965]